Aminoacyl-tRNA biosynthesis in Sphingobacterium sp. (strain 21)
Subsystem of Path2Models BMID000000141825, a genome-scale metabolic model of Sphingobacterium sp. (strain 21). It holds 23 reactions and 46 genes.
The model assigns no subsystems; reactions are grouped by the KEGG pathway of their KEGG reaction, so a group may be only a fragment of its pathway. Arrows are two-way because the pipeline did not curate directions.

- H(+) + phosphate + L-selenocysteinyl-tRNA(Sec) ⇌ selenophosphate + L-seryl-tRNA(Sec) in the intracellular. selenophosphate:L-seryl-tRNASec selenium transferase (EC 2.9.1.1), encoded by Sph21_2962 or MetaCyc_GH04_3003_MONOMER. KEGG R08219.
- H(+) + ATP + L-serine + tRNA(Sec) ⇌ diphosphate(3-) + AMP + L-seryl-tRNA(Sec) in the intracellular. L-serine:tRNASec ligase (AMP-forming) (EC 6.1.1.11), encoded by Sph21_5220 or MetaCyc_GH04_5281_MONOMER. KEGG R08218.
- ATP + L-glutamate + tRNA(Glu) ⇌ diphosphate(3-) + AMP + L-glutamyl-tRNA(Glu) in the intracellular. L-glutamate:tRNA(Glu) ligase (AMP-forming) (EC 6.1.1.17, 6.1.1.24), encoded by Sph21_1436 or MetaCyc_GH04_1453_MONOMER. KEGG R05578.
- H(+) + diphosphate(3-) + AMP + L-isoleucyl-tRNA(Ile) ⇌ L-isoleucine zwitterion + ATP + tRNA(Ile) in the intracellular. L-Isoleucine:tRNA(Ile) ligase (AMP-forming) (EC 6.1.1.5), encoded by Sph21_0041 or MetaCyc_GH04_43_MONOMER. KEGG R03656.
- H(+) + diphosphate(3-) + AMP + Asn-tRNA(Asn) ⇌ L-asparagine zwitterion + ATP + tRNA(Asn) in the intracellular. L-Asparagine:tRNA(Asn) ligase (AMP-forming) (EC 6.1.1.22), encoded by Sph21_3337 or MetaCyc_GH04_3383_MONOMER. KEGG R03648.
- H(+) + diphosphate(3-) + AMP + L-histidyl-tRNA(His) ⇌ L-histidine zwitterion + ATP + tRNA(His) in the intracellular. L-Histidine:tRNA(His) ligase (AMP-forming) (EC 6.1.1.21), encoded by Sph21_1306 or MetaCyc_GH04_799_MONOMER or MetaCyc_GH04_1323_MONOMER. KEGG R03655.
- H(+) + diphosphate(3-) + AMP + L-phenylalanyl-tRNA(Phe) ⇌ ATP + tRNA(Phe) + L-phenylalanine in the intracellular. L-Phenylalanine:tRNA(Ala) ligase (AMP-forming) (EC 6.1.1.20), encoded by Sph21_1460 or Sph21_3955 or MetaCyc_GH04_1479_MONOMER or MetaCyc_GH04_4009_MONOMER. KEGG R03660.
- 2 H(+) + diphosphate(3-) + AMP + Arg-tRNA(Arg) ⇌ ATP + L-argininium(1+) + tRNA(Arg) in the intracellular. L-Arginine:tRNA(Arg) ligase (AMP-forming) (EC 6.1.1.19), encoded by Sph21_3007 or MetaCyc_GH04_3048_MONOMER. KEGG R03646.
- H(+) + diphosphate(3-) + AMP + Gln-tRNA(Gln) ⇌ ATP + L-glutamine zwitterion + tRNA(Gln) in the intracellular. L-Glutamine:tRNA(Gln) ligase (AMP-forming) (EC 6.1.1.18), encoded by Sph21_0772 or MetaCyc_GH04_787_MONOMER. KEGG R03652.
- H(+) + ATP + L-cysteine zwitterion + tRNA(Cys) ⇌ diphosphate(3-) + AMP + L-cysteinyl-tRNA(Cys) in the intracellular. L-Cysteine:tRNA(Cys) ligase (AMP-forming) (EC 6.1.1.16), encoded by Sph21_1472 or MetaCyc_GH04_1491_MONOMER. KEGG R03650.
- H(+) + diphosphate(3-) + AMP + glycyl-tRNA(Gly) ⇌ glycine + ATP + tRNA(Gly) in the intracellular. glycine:tRNA(Gly) ligase (AMP-forming) (EC 6.1.1.14), encoded by Sph21_1705 or MetaCyc_GH04_1726_MONOMER. KEGG R03654.
- ATP + L-aspartate(1-) + tRNA(Asp) ⇌ diphosphate(3-) + AMP + L-aspartyl-tRNA(Asn) in the intracellular. L-Aspartate:tRNA(Asp) ligase (AMP-forming) (EC 6.1.1.12, 6.1.1.23), encoded by Sph21_1132 or MetaCyc_GH04_1147_MONOMER. KEGG R05577.
- H(+) + diphosphate(3-) + AMP + L-seryl-tRNA(Ser) ⇌ ATP + L-serine + tRNA(Ser) in the intracellular. L-Serine:tRNA(Ser) ligase (AMP-forming) (EC 6.1.1.11), encoded by Sph21_5220 or MetaCyc_GH04_5281_MONOMER. KEGG R03662.
- H(+) + diphosphate(3-) + AMP + Met-tRNA(Met) ⇌ ATP + L-methionine zwitterion + tRNA(Met) in the intracellular. L-Methionine:tRNAMet ligase (AMP-forming) (EC 6.1.1.10), encoded by Sph21_1427 or MetaCyc_GH04_1444_MONOMER. KEGG R03659.
- H(+) + diphosphate(3-) + AMP + L-valyl-tRNA(Val) ⇌ L-valine zwitterion + ATP + tRNA(Val) in the intracellular. L-Valine:tRNAVal ligase (AMP-forming) (EC 6.1.1.9), encoded by Sph21_2462 or MetaCyc_GH04_2492_MONOMER. KEGG R03665.
- H(+) + diphosphate(3-) + AMP + Ala-tRNA(Ala) ⇌ ATP + L-alanine zwitterion + tRNA(Ala) in the intracellular. L-Alanine:tRNA(Ala) ligase (AMP-forming) (EC 6.1.1.7), encoded by Sph21_3106 or MetaCyc_GH04_3148_MONOMER. KEGG R03038.
- H(+) + ATP + L-lysinium(1+) + MNXM95609 ⇌ diphosphate(3-) + AMP + L-lysyl-tRNA(Lys) in the intracellular. L-Lysine:tRNALys ligase (AMP-forming) (EC 6.1.1.6), encoded by Sph21_2410 or MetaCyc_GH04_2440_MONOMER. KEGG R03658.
- H(+) + diphosphate(3-) + AMP + Leu-tRNA(Leu) ⇌ L-leucine zwitterion + ATP + tRNA(Leu) in the intracellular. L-Leucine:tRNA(Leu) ligase (AMP-forming) (EC 6.1.1.4), encoded by Sph21_0546 or MetaCyc_GH04_555_MONOMER. KEGG R03657.
- H(+) + diphosphate(3-) + AMP + L-threonyl-tRNA(Thr) ⇌ L-threonine zwitterion + ATP + tRNA(Thr) in the intracellular. L-Threonine:tRNA(Thr) ligase (AMP-forming) (EC 6.1.1.3), encoded by Sph21_2963 or MetaCyc_GH04_3004_MONOMER. KEGG R03663.
- H(+) + diphosphate(3-) + AMP + L-tryptophyl-tRNA(Trp) ⇌ ATP + tRNA(Trp) + L-tryptophan zwitterion in the intracellular. L-Tryptophan -tRNA(Trp) ligase (AMP-forming) (EC 6.1.1.2), encoded by Sph21_3512 or MetaCyc_GH04_3560_MONOMER. KEGG R03664.
- H(+) + diphosphate(3-) + AMP + L-tyrosyl-tRNA(Tyr) ⇌ ATP + L-tyrosine zwitterion + tRNA(Tyr) in the intracellular. L-Tyrosine:tRNA(Tyr) ligase (AMP-forming) (EC 6.1.1.1), encoded by Sph21_3907 or MetaCyc_GH04_3961_MONOMER. KEGG R02918.
- H(+) + diphosphate(3-) + AMP + L-prolyl-tRNA(Pro) ⇌ L-proline + ATP + tRNA(Pro) in the intracellular. L-proline:tRNA(Pro) ligase (AMP-forming) (EC 6.1.1.15), encoded by Sph21_4651 or MetaCyc_GH04_4708_MONOMER. KEGG R03661.
- (6S)-5,6,7,8-tetrahydrofolate + N-formylmethionyl-tRNA(fMet) ⇌ 10-formyltetrahydrofolate(2-) + Met-tRNA(Met) in the intracellular. 10-Formyltetrahydrofolate:L-methionyl-tRNA N-formyltransferase (EC 2.1.2.9), encoded by Sph21_3548. KEGG R03940.